One subsystem of filtered-Reactions.tbl (DriesClose/Validation-PaRMMoSaHN), a genome-scale metabolic model of an organism or community that the file does not name: 7 reactions and 7 genes.

1. 3-aminopropanal:NAD+ oxidoreductase, EC 1.2.1.19, 1.5.1.35
   2 H+ + NADH + beta-Alanine ⇌ H2O + NAD + 3-Aminopropanal  (cytosol)
   Genes: HFBJIN_04055 or HFBJIN_10130 or HFBJIN_11770 or HFBJIN_13430 or HFBJIN_25270

2. putrescine:2-oxoglutarate aminotransferase, EC 2.6.1.82
   2-Oxoglutarate + Putrescine → L-Glutamate + 4-Aminobutanal  (cytosol)
   Genes: HFBJIN_25260

3. 5-Aminopentanoate:2-oxoglutarate aminotransferase, EC 2.6.1.48
   2-Oxoglutarate + 5-Aminopentanoate ⇌ L-Glutamate + 5-Oxopentanoate  (cytosol)
   Genes: HFBJIN_22345

4. glutarate-semialdehyde:NAD+ oxidoreductase, EC 1.2.1.20
   H2O + NAD + 5-Oxopentanoate ⇌ 2 H+ + NADH + Glutarate  (cytosol)
   Genes: HFBJIN_04055 or HFBJIN_11770 or HFBJIN_13430 or HFBJIN_25270

5. 4-aminobutanal:NAD+ 1-oxidoreductase, EC 1.2.1.19, 1.5.1.35
   H2O + NAD + 4-Aminobutanal → 2 H+ + NADH + GABA  (cytosol)
   Genes: HFBJIN_04055 or HFBJIN_10130 or HFBJIN_11770 or HFBJIN_13430 or HFBJIN_25270

6. rxn05118, EC 2.6.1.82
   4-Aminobutanal ⇌ H2O + 1-Pyrroline  (cytosol)
   Genes: HFBJIN_25260

7. 1-pyrroline dehydrogenase, EC 1.2.1.19, 1.5.1.35
   2 H2O + NAD + 1-Pyrroline → 2 H+ + NADH + GABA  (cytosol)
   Genes: HFBJIN_04055 or HFBJIN_11770 or HFBJIN_13430 or HFBJIN_25270

Subsystem: L-lysine degradation I